Valine, Leucine, and Isoleucine Metabolism in an organism or community that the file does not name
Subsystem of 148 (SBRG/bigg_models), a genome-scale metabolic model of an organism or community that the file does not name. It holds 16 reactions and 15 genes.

1. Dihydroxy-acid dehydratase (2,3-dihydroxy-3-methylbutanoate) (DHAD1), EC 4.2.1.9
   (R)-2,3-Dihydroxy-3-methylbutanoate -> H2O + 3-Methyl-2-oxobutanoate  (cytosol)
   Genes: EcSMS35_4137

2. 2-isopropylmalate synthase (IPPS), EC 2.3.3.13
   3-Methyl-2-oxobutanoate + Acetyl-CoA + H2O -> H+ + 3-Carboxy-3-hydroxy-4-methylpentanoate + CoA  (cytosol)
   Genes: EcSMS35_0079

3. 2-isopropylmalate hydratase (IPPMIb), EC 4.2.1.33
   2-Isopropylmaleate + H2O <-> 3-Carboxy-3-hydroxy-4-methylpentanoate  (cytosol)
   Genes: EcSMS35_0076 and EcSMS35_0077

4. Valine transaminase (VALTA), EC 2.6.1.42, 2.6.1.6
   L-Valine + 2-Oxoglutarate <-> L-Glutamate + 3-Methyl-2-oxobutanoate  (cytosol)
   Genes: EcSMS35_4136

5. Valine-pyruvate aminotransferase (VPAMTr), EC 2.6.1.66
   L-Alanine + 3-Methyl-2-oxobutanoate <-> Pyruvate + L-Valine  (cytosol)
   Genes: EcSMS35_3895

6. 2-aceto-2-hydroxybutanoate synthase (ACHBS), EC 2.2.1.6
   2-Oxobutanoate + H+ + Pyruvate -> CO2 + (S)-2-Aceto-2-hydroxybutanoate  (cytosol)
   Genes: (EcSMS35_4037 and EcSMS35_4038) or (EcSMS35_0083 and EcSMS35_0084)

7. Ketol-acid reductoisomerase (2-Acetolactate) (KARA2), EC 1.1.1.86
   NADPH + H+ + (S)-2-Aceto-2-hydroxybutanoate <-> NADP+ + (R)-2,3-Dihydroxy-3-methylpentanoate  (cytosol)
   Genes: EcSMS35_4140

8. Dihydroxy-acid dehydratase (2,3-dihydroxy-3-methylpentanoate) (DHAD2), EC 4.2.1.9
   (R)-2,3-Dihydroxy-3-methylpentanoate -> H2O + (S)-3-Methyl-2-oxopentanoate  (cytosol)
   Genes: EcSMS35_4137

9. Isoleucine transaminase (ILETA), EC 2.6.1.42
   2-Oxoglutarate + L-Isoleucine <-> L-Glutamate + (S)-3-Methyl-2-oxopentanoate  (cytosol)
   Genes: EcSMS35_4136

10. Leucine transaminase (irreversible) (LEUTAi), EC 2.6.1.42, 2.6.1.6, 2.6.1.67
   L-Glutamate + 4-Methyl-2-oxopentanoate -> 2-Oxoglutarate + L-Leucine  (cytosol)
   Genes: EcSMS35_4136 or EcSMS35_4515

11. Acetolactate synthase (ACLS), EC 2.2.1.6
   H+ + 2 Pyruvate -> CO2 + (S)-2-Acetolactate  (cytosol)
   Genes: (EcSMS35_4037 and EcSMS35_4038) or (EcSMS35_0083 and EcSMS35_0084)

12. Ketol-acid reductoisomerase (2,3-dihydroxy-3-methylbutanoate) (KARA1), EC 1.1.1.383, 1.1.1.86
   NADP+ + (R)-2,3-Dihydroxy-3-methylbutanoate <-> NADPH + H+ + (S)-2-Acetolactate  (cytosol)
   Genes: EcSMS35_4140

13. 3-isopropylmalate dehydrogenase (IPMD), EC 1.1.1.85
   NAD+ + 3-Carboxy-2-hydroxy-4-methylpentanoate -> H+ + NADH + 3-Carboxy-4-methyl-2-oxopentanoate  (cytosol)
   Genes: EcSMS35_0078

14. 2-Oxo-4-methyl-3-carboxypentanoate decarboxylation (OMCDC), EC 1.1.1.85
   H+ + 3-Carboxy-4-methyl-2-oxopentanoate -> CO2 + 4-Methyl-2-oxopentanoate  (cytosol)
   Genes: none (spontaneous)

15. 3-isopropylmalate dehydratase (IPPMIa), EC 4.2.1.33
   3-Carboxy-2-hydroxy-4-methylpentanoate <-> H2O + 2-Isopropylmaleate  (cytosol)
   Genes: EcSMS35_0076 and EcSMS35_0077

16. L-threonine deaminase (THRD_L), EC 4.3.1.19
   L-Threonine -> Ammonium + 2-Oxobutanoate  (cytosol)
   Genes: EcSMS35_3413 or EcSMS35_4139